AGORA2 Staphylococcus aureus M0673: Fatty acid synthesis
Organism: Staphylococcus aureus M0673
124 reactions and 11 genes.

- 2-methylpropionyl-ACP,isobutyryl-ACP + H+ + Malonyl-[acyl-carrier protein] → 4-methyl-3-oxo-pentanoyl-ACP + acyl carrier protein + CO2 in the cytosol. 2-methylpropionyl-ACPmalonyl-[acyl-carrier-protein] C-acyltransferase (decarboxylating) (EC 2.3.1.41), encoded by B460_RS08380 and B460_RS08375.
- 4-methyl-3-oxo-pentanoyl-ACP + H+ + NADPH ⇌ 4-methyl-3-hydroxy-pentanoyl-ACP + NADP+ in the cytosol. 4-methyl-3-oxo-pentanoyl-ACPNADP+ oxidoreductase (EC 1.1.1.100), encoded by B460_RS09675.
- 3-methylbutanoyl-ACP,isovaleryl-ACP + H+ + Malonyl-[acyl-carrier protein] → 5-methyl-3-oxo-hexanoyl-ACP + acyl carrier protein + CO2 in the cytosol. 3-methylbutanoyl-ACPmalonyl-[acyl-carrier-protein] C-acyltransferase (decarboxylating) (EC 2.3.1.41), encoded by B460_RS08375 and B460_RS08380.
- 5-methyl-3-oxo-hexanoyl-ACP + H+ + NADPH ⇌ 5-methyl-3-hydroxy-hexanoyl-ACP + NADP+ in the cytosol. 5-methyl-3-oxo-hexanoyl-ACPNADP+ oxidoreductase (EC 1.1.1.100), encoded by B460_RS09675.
- 5-methyl-3-hydroxy-hexanoyl-ACP → 5-methyl-trans-hex-2-enoyl-ACP + H2O in the cytosol. 5-methyl-3-hydroxy-hexanoyl-ACP hydro-lyase (EC 4.2.1.59), no gene assigned.
- 5-methyl-trans-hex-2-enoyl-ACP + H+ + NADH → 5-methyl-hexanoyl-ACP + NAD+ in the cytosol. 5-methyl-trans-hex-2-enoyl-ACPNAD+ oxidoreductase (A-specific) (EC 1.3.1.9), encoded by B460_RS08510.
- 5-methyl-hexanoyl-ACP + H+ + Malonyl-[acyl-carrier protein] → 7-methyl-3-oxo-octanoyl-ACP + acyl carrier protein + CO2 in the cytosol. 5-methyl-hexanoyl-ACPmalonyl-[acyl-carrier-protein] C-acyltransferase (decarboxylating) (EC 2.3.1.41), encoded by B460_RS08375 and B460_RS08380.
- 7-methyl-3-oxo-octanoyl-ACP + H+ + NADPH ⇌ 7-methyl-3-hydroxy-octanoyl-ACP + NADP+ in the cytosol. 7-methyl-3-oxo-octanoyl-ACPNADP+ oxidoreductase (EC 1.1.1.100), encoded by B460_RS09675.
- 7-methyl-3-hydroxy-octanoyl-ACP → 7-methyl-trans-oct-2-enoyl-ACP + H2O in the cytosol. 7-methyl-3-hydroxy-octanoyl-ACP hydro-lyase (EC 4.2.1.59), no gene assigned.
- 7-methyl-trans-oct-2-enoyl-ACP + H+ + NADH → 7-methyl-octanoyl-ACP + NAD+ in the cytosol. 7-methyl-trans-oct-2-enoyl-ACPNAD+ oxidoreductase (A-specific) (EC 1.3.1.9), encoded by B460_RS08510.
- 7-methyl-octanoyl-ACP + H+ + Malonyl-[acyl-carrier protein] → 9-methyl-3-oxo-decanoyl-ACP + acyl carrier protein + CO2 in the cytosol. 7-methyl-octanoyl-ACPmalonyl-[acyl-carrier-protein] C-acyltransferase (decarboxylating) (EC 2.3.1.41), encoded by B460_RS08380 and B460_RS08375.
- 9-methyl-3-oxo-decanoyl-ACP + H+ + NADPH ⇌ 9-methyl-3-hydroxy-decanoyl-ACP + NADP+ in the cytosol. 9-methyl-3-oxo-decanoyl-ACPNADP+ oxidoreductase (EC 1.1.1.100), encoded by B460_RS09675.
- 9-methyl-3-hydroxy-decanoyl-ACP → 9-methyl-trans-dec-2-enoyl-ACP + H2O in the cytosol. 9-methyl-3-hydroxy-decanoyl-ACP hydro-lyase (EC 4.2.1.59), no gene assigned.
- 9-methyl-trans-dec-2-enoyl-ACP + H+ + NADH → 9-methyl-decanoyl-ACP + NAD+ in the cytosol. 9-methyl-trans-dec-2-enoyl-ACPNAD+ oxidoreductase (A-specific) (EC 1.3.1.9), encoded by B460_RS08510.
- 9-methyl-decanoyl-ACP + H+ + Malonyl-[acyl-carrier protein] → 11-methyl-3-oxo-dodecanoyl-ACP + acyl carrier protein + CO2 in the cytosol. 9-methyl-decanoyl-ACPmalonyl-[acyl-carrier-protein] C-acyltransferase (decarboxylating) (EC 2.3.1.41), encoded by B460_RS08380 and B460_RS08375.
- 11-methyl-3-oxo-dodecanoyl-ACP + H+ + NADPH ⇌ 11-methyl-3-hydroxy-dodecanoyl-ACP + NADP+ in the cytosol. 11-methyl-3-oxo-dodecanoyl-ACPNADP+ oxidoreductase (EC 1.1.1.100), encoded by B460_RS09675.
- 11-methyl-3-hydroxy-dodecanoyl-ACP → 11-methyl-trans-dodec-2-enoyl-ACP + H2O in the cytosol. 11-methyl-3-hydroxy-dodecanoyl-ACP hydro-lyase (EC 4.2.1.59), no gene assigned.
- 11-methyl-trans-dodec-2-enoyl-ACP + H+ + NADH → 11-methyl-dodecanoyl-ACP + NAD+ in the cytosol. 11-methyl-trans-dodec-2-enoyl-ACPNAD+ oxidoreductase (A-specific) (EC 1.3.1.9), encoded by B460_RS08510.
- 11-methyl-dodecanoyl-ACP + H+ + Malonyl-[acyl-carrier protein] → 13-methyl-3-oxo-tetra-decanoyl-ACP + acyl carrier protein + CO2 in the cytosol. 11-methyl-dodecanoyl-ACPmalonyl-[acyl-carrier-protein] C-acyltransferase (decarboxylating) (EC 2.3.1.41), encoded by B460_RS08375 and B460_RS08380.
- 13-methyl-3-oxo-tetra-decanoyl-ACP + H+ + NADPH ⇌ 13-methyl-3-hydroxy-tetra-decanoyl-ACP + NADP+ in the cytosol. 13-methyl-3-oxo-tetra-decanoyl-ACPNADP+ oxidoreductase (EC 1.1.1.100), encoded by B460_RS09675.
- 13-methyl-3-hydroxy-tetra-decanoyl-ACP → 13-methyl-trans-tetra-dec-2-enoyl-ACP + H2O in the cytosol. 13-methyl-3-hydroxy-tetra-decanoyl-ACP hydro-lyase (EC 4.2.1.59), no gene assigned.
- 13-methyl-trans-tetra-dec-2-enoyl-ACP + H+ + NADH → 13-methyl-tetra-decanoyl-ACP + NAD+ in the cytosol. 13-methyl-trans-tetra-dec-2-enoyl-ACPNAD+ oxidoreductase (A-specific) (EC 1.3.1.9), encoded by B460_RS08510.
- 13-methyl-tetra-decanoyl-ACP + H+ + Malonyl-[acyl-carrier protein] → 15-methyl-3-oxo-hexa-decanoyl-ACP + acyl carrier protein + CO2 in the cytosol. 13-methyl-tetra-decanoyl-ACPmalonyl-[acyl-carrier-protein] C-acyltransferase (decarboxylating) (EC 2.3.1.41), encoded by B460_RS08375 and B460_RS08380.
- 15-methyl-3-oxo-hexa-decanoyl-ACP + H+ + NADPH ⇌ 15-methyl-3-hydroxy-hexa-decanoyl-ACP + NADP+ in the cytosol. 15-methyl-3-oxo-hexa-decanoyl-ACPNADP+ oxidoreductase (EC 1.1.1.100), encoded by B460_RS09675.
- 15-methyl-3-hydroxy-hexa-decanoyl-ACP → 15-methyl-trans-hexa-dec-2-enoyl-ACP + H2O in the cytosol. 15-methyl-3-hydroxy-hexa-decanoyl-ACP hydro-lyase (EC 4.2.1.59), no gene assigned.
- 15-methyl-trans-hexa-dec-2-enoyl-ACP + H+ + NADH → 15-methyl-hexa-decanoyl-ACP + NAD+ in the cytosol. 15-methyl-trans-hexa-dec-2-enoyl-ACPNAD+ oxidoreductase (A-specific) (EC 1.3.1.9), encoded by B460_RS08510.
- 2-methylbutanoyl-ACP,2-methylbutyryl-ACP + H+ + Malonyl-[acyl-carrier protein] → 4-methyl-3-oxo-hexanoyl-ACP + acyl carrier protein + CO2 in the cytosol. 4-methyl-3-oxo-hexanoyl-ACPmalonyl-[acyl-carrier-protein] C-acyltransferase (decarboxylating) (EC 2.3.1.41), encoded by B460_RS08375 and B460_RS08380.
- 4-methyl-3-oxo-hexanoyl-ACP + H+ + NADPH ⇌ 4-methyl-3-hydroxy-hexanoyl-ACP + NADP+ in the cytosol. 4-methyl-3-oxo-hexanoyl-ACPNADP+ oxidoreductase (EC 1.1.1.100), encoded by B460_RS09675.
- 4-methyl-3-hydroxy-hexanoyl-ACP → 4-methyl-trans-hex-2-enoyl-ACP + H2O in the cytosol. 4-methyl-3-hydroxy-hexanoyl-ACP hydro-lyase (EC 4.2.1.59), no gene assigned.
- 4-methyl-trans-hex-2-enoyl-ACP + H+ + NADH → 4-methyl-hexanoyl-ACP + NAD+ in the cytosol. 4-methyl-trans-hex-2-enoyl-ACPNAD+ oxidoreductase (A-specific) (EC 1.3.1.9), encoded by B460_RS08510.
- 4-methyl-hexanoyl-ACP + H+ + Malonyl-[acyl-carrier protein] → 6-methyl-3-oxo-octanoyl-ACP + acyl carrier protein + CO2 in the cytosol. 4-methyl-hexanoyl-ACPmalonyl-[acyl-carrier-protein] C-acyltransferase (decarboxylating) (EC 2.3.1.41), encoded by B460_RS08375 and B460_RS08380.
- 6-methyl-3-oxo-octanoyl-ACP + H+ + NADPH ⇌ 6-methyl-3-hydroxy-octanoyl-ACP + NADP+ in the cytosol. 6-methyl-3-oxo-octanoyl-ACPNADP+ oxidoreductase (EC 1.1.1.100), encoded by B460_RS09675.
- 6-methyl-3-hydroxy-octanoyl-ACP → 6-methyl-trans-oct-2-enoyl-ACP + H2O in the cytosol. 6-methyl-3-hydroxy-octanoyl-ACP hydro-lyase (EC 4.2.1.59), no gene assigned.
- 6-methyl-trans-oct-2-enoyl-ACP + H+ + NADH → 6-methyl-octanoyl-ACP + NAD+ in the cytosol. 6-methyl-trans-oct-2-enoyl-ACPNAD+ oxidoreductase (A-specific) (EC 1.3.1.9), encoded by B460_RS08510.
- 6-methyl-octanoyl-ACP + H+ + Malonyl-[acyl-carrier protein] → 8-methyl-3-oxo-decanoyl-ACP + acyl carrier protein + CO2 in the cytosol. 6-methyl-octanoyl-ACPmalonyl-[acyl-carrier-protein] C-acyltransferase (decarboxylating) (EC 2.3.1.41), encoded by B460_RS08380 and B460_RS08375.
- 8-methyl-3-oxo-decanoyl-ACP + H+ + NADPH ⇌ 8-methyl-3-hydroxy-decanoyl-ACP + NADP+ in the cytosol. 8-methyl-3-oxo-decanoyl-ACPNADP+ oxidoreductase (EC 1.1.1.100), encoded by B460_RS09675.
- 8-methyl-3-hydroxy-decanoyl-ACP → 8-methyl-trans-dec-2-enoyl-ACP + H2O in the cytosol. 8-methyl-3-hydroxy-decanoyl-ACP hydro-lyase (EC 4.2.1.59), no gene assigned.
- 8-methyl-trans-dec-2-enoyl-ACP + H+ + NADH → 8-methyl-decanoyl-ACP + NAD+ in the cytosol. 8-methyl-trans-dec-2-enoyl-ACPNAD+ oxidoreductase (A-specific) (EC 1.3.1.9), encoded by B460_RS08510.
- 8-methyl-decanoyl-ACP + H+ + Malonyl-[acyl-carrier protein] → 10-methyl-3-oxo-dodecanoyl-ACP + acyl carrier protein + CO2 in the cytosol. 8-methyl-decanoyl-ACPmalonyl-[acyl-carrier-protein] C-acyltransferase (decarboxylating) (EC 2.3.1.41), encoded by B460_RS08380 and B460_RS08375.
- 10-methyl-3-oxo-dodecanoyl-ACP + H+ + NADPH ⇌ 10-methyl-3-hydroxy-dodecanoyl-ACP + NADP+ in the cytosol. 10-methyl-3-oxo-dodecanoyl-ACPNADP+ oxidoreductase (EC 1.1.1.100), encoded by B460_RS09675.
- 10-methyl-3-hydroxy-dodecanoyl-ACP → 10-methyl-trans-dodec-2-enoyl-ACP + H2O in the cytosol. 10-methyl-3-hydroxy-dodecanoyl-ACP hydro-lyase (EC 4.2.1.59), no gene assigned.
- 10-methyl-trans-dodec-2-enoyl-ACP + H+ + NADH → 10-methyl-dodecanoyl-ACP + NAD+ in the cytosol. 10-methyl-trans-dodec-2-enoyl-ACPNAD+ oxidoreductase (A-specific) (EC 1.3.1.9), encoded by B460_RS08510.
- 10-methyl-dodecanoyl-ACP + H+ + Malonyl-[acyl-carrier protein] → 12-methyl-3-oxo-tetra-decanoyl-ACP + acyl carrier protein + CO2 in the cytosol. 10-methyl-dodecanoyl-ACPmalonyl-[acyl-carrier-protein] C-acyltransferase (decarboxylating) (EC 2.3.1.41), encoded by B460_RS08380 and B460_RS08375.
- 12-methyl-3-oxo-tetra-decanoyl-ACP + H+ + NADPH ⇌ 12-methyl-3-hydroxy-tetra-decanoyl-ACP + NADP+ in the cytosol. 12-methyl-3-oxo-tetra-decanoyl-ACPNADP+ oxidoreductase (EC 1.1.1.100), encoded by B460_RS09675.
- 12-methyl-3-hydroxy-tetra-decanoyl-ACP → 12-methyl-trans-tetra-dec-2-enoyl-ACP + H2O in the cytosol. 12-methyl-3-hydroxy-tetra-decanoyl-ACP hydro-lyase (EC 4.2.1.59), no gene assigned.
- 12-methyl-trans-tetra-dec-2-enoyl-ACP + H+ + NADH → 12-methyl-tetra-decanoyl-ACP + NAD+ in the cytosol. 12-methyl-trans-tetra-dec-2-enoyl-ACPNAD+ oxidoreductase (A-specific) (EC 1.3.1.9), encoded by B460_RS08510.
- 12-methyl-tetra-decanoyl-ACP + H+ + Malonyl-[acyl-carrier protein] → 14-methyl-3-oxo-hexa-decanoyl-ACP + acyl carrier protein + CO2 in the cytosol. 12-methyl-tetra-decanoyl-ACPmalonyl-[acyl-carrier-protein] C-acyltransferase (decarboxylating) (EC 2.3.1.41), encoded by B460_RS08375 and B460_RS08380.
- 14-methyl-3-oxo-hexa-decanoyl-ACP + H+ + NADPH ⇌ 14-methyl-3-hydroxy-hexa-decanoyl-ACP + NADP+ in the cytosol. 14-methyl-3-oxo-hexa-decanoyl-ACPNADP+ oxidoreductase (EC 1.1.1.100), encoded by B460_RS09675.
- 14-methyl-3-hydroxy-hexa-decanoyl-ACP → 14-methyl-trans-hexa-dec-2-enoyl-ACP + H2O in the cytosol. 14-methyl-3-hydroxy-hexa-decanoyl-ACP hydro-lyase (EC 4.2.1.59), no gene assigned.
- 14-methyl-trans-hexa-dec-2-enoyl-ACP + H+ + NADH → 14-methyl-hexa-decanoyl-ACP + NAD+ in the cytosol. 14-methyl-trans-hexa-dec-2-enoyl-ACPNAD+ oxidoreductase (A-specific) (EC 1.3.1.9), encoded by B460_RS08510.
- H+ + NADH + trans-Oct-2-enoyl-CoA → NAD+ + Octanoyl-CoA (n-C8:0CoA) in the cytosol. acyl-CoA dehydrogenase (octanoyl-CoA), reversed (EC 1.3.8.7, 1.3.8.8), encoded by B460_RS15245 or B460_RS04690.
- trans-Dec-2-enoyl-CoA + H+ + NADH → Decanoyl-CoA (n-C10:0CoA) + NAD+ in the cytosol. acyl-CoA dehydrogenase (decanoyl-CoA), reversed (EC 1.3.8.7, 1.3.8.8), encoded by B460_RS04690 or B460_RS15245.
- trans-Dodec-2-enoyl-CoA + H+ + NADH → Dodecanoyl-CoA (n-C12:0CoA) + NAD+ in the cytosol. acyl-CoA dehydrogenase (dodecanoyl-CoA), reversed (EC 1.3.8.7, 1.3.8.8), encoded by B460_RS04690 or B460_RS15245.
- H+ + NADH + trans-Tetradec-2-enoyl-CoA → NAD+ + Tetradecanoyl-CoA (n-C14:0CoA) in the cytosol. acyl-CoA dehydrogenase (tetradecanoyl-CoA), reversed (EC 1.3.8.7, 1.3.8.8), encoded by B460_RS15245 or B460_RS04690.
- H+ + trans-Hexadec-2-enoyl-CoA + NADH → NAD+ + Palmitoyl-CoA (n-C16:0CoA) in the cytosol. acyl-CoA dehydrogenase (hexadecanoyl-CoA), irreversible (EC 1.3.8.7, 1.3.8.8), encoded by B460_RS04690 or B460_RS15245.
- 10-methyl-trans-undec-2-enoyl-ACP + H+ + NADH → 10-methyl-undecanoyl-ACP + NAD+ in the cytosol. 10-methyl-trans-undec-2-enoyl-ACPNAD+ oxidoreductase (A-specific) (EC 1.3.1.9), encoded by B460_RS08510.
- 10-methyl-undecanoyl-ACP + H+ + Malonyl-[acyl-carrier protein] → 12-methyl-3-oxo-tridecanoyl-ACP + acyl carrier protein + CO2 in the cytosol. 10-methyl-undecanoyl-ACPmalonyl-[acyl-carrier-protein] C-acyltransferase (decarboxylating) (EC 2.3.1.41), encoded by B460_RS08380 and B460_RS08375.
- 12-methyl-3-oxo-tridecanoyl-ACP + H+ + NADPH ⇌ 12-methyl-3-hydroxy-tridecanoyl-ACP + NADP+ in the cytosol. 12-methyl-3-oxo-tridecanoyl-ACPNADP+ oxidoreductase (EC 1.1.1.100), encoded by B460_RS09675.
- 12-methyl-trans-tridec-2-enoyl-ACP + H+ + NADH → 12-methyl-tridecanoyl-ACP + NAD+ in the cytosol. 12-methyl-trans-tridec-2-enoyl-ACPNAD+ oxidoreductase (A-specific) (EC 1.3.1.9), encoded by B460_RS08510.
- 12-methyl-tridecanoyl-ACP + H+ + Malonyl-[acyl-carrier protein] → 14-methyl-3-oxo-pentadecanoyl-ACP + acyl carrier protein + CO2 in the cytosol. 12-methyl-tridecanoyl-ACPmalonyl-[acyl-carrier-protein] C-acyltransferase (decarboxylating) (EC 2.3.1.41), encoded by B460_RS08375 and B460_RS08380.
- 14-methyl-3-oxo-pentadecanoyl-ACP + H+ + NADPH ⇌ 14-methyl-3-hydroxy-pentadecanoyl-ACP + NADP+ in the cytosol. 14-methyl-3-oxo-pentadecanoyl-ACPNADP+ oxidoreductase (EC 1.1.1.100), encoded by B460_RS09675.
- 14-methyl-trans-pentadec-2-enoyl-ACP + H+ + NADH → 14-methyl-pentadecanoyl-ACP + NAD+ in the cytosol. 14-methyl-trans-pentadec-2-enoyl-ACPNAD+ oxidoreductase (A-specific) (EC 1.3.1.9), encoded by B460_RS08510.
- 4-methyl-trans-pent-2-enoyl-ACP + H+ + NADH → 4-methyl-pentanoyl-ACP + NAD+ in the cytosol. 4-methyl-trans-pent-2-enoyl-ACPNAD+ oxidoreductase (A-specific) (EC 1.3.1.9), encoded by B460_RS08510.
- 4-methyl-pentanoyl-ACP + H+ + Malonyl-[acyl-carrier protein] → 6-methyl-3-oxo-heptanoyl-ACP + acyl carrier protein + CO2 in the cytosol. 4-methyl-pentanoyl-ACPmalonyl-[acyl-carrier-protein] C-acyltransferase (decarboxylating) (EC 2.3.1.41), encoded by B460_RS08375 and B460_RS08380.
- 6-methyl-3-oxo-heptanoyl-ACP + H+ + NADPH ⇌ 6-methyl-3-hydroxy-heptanoyl-ACP + NADP+ in the cytosol. 6-methyl-3-oxo-heptanoyl-ACPNADP+ oxidoreductase (EC 1.1.1.100), encoded by B460_RS09675.
- 6-methyl-trans-hept-2-enoyl-ACP + H+ + NADH → 6-methyl-heptanoyl-ACP + NAD+ in the cytosol. 6-methyl-trans-hept-2-enoyl-ACPNAD+ oxidoreductase (A-specific) (EC 1.3.1.9), encoded by B460_RS08510.
- 6-methyl-heptanoyl-ACP + H+ + Malonyl-[acyl-carrier protein] → 8-methyl-3-oxo-nonanoyl-ACP + acyl carrier protein + CO2 in the cytosol. 6-methyl-heptanoyl-ACPmalonyl-[acyl-carrier-protein] C-acyltransferase (decarboxylating) (EC 2.3.1.41), encoded by B460_RS08375 and B460_RS08380.
- 8-methyl-3-oxo-nonanoyl-ACP + H+ + NADPH ⇌ 8-methyl-3-hydroxy-nonanoyl-ACP + NADP+ in the cytosol. 8-methyl-3-oxo-nonanoyl-ACPNADP+ oxidoreductase (EC 1.1.1.100), encoded by B460_RS09675.
- 8-methyl-trans-non-2-enoyl-ACP + H+ + NADH → 8-methyl-nonanoyl-ACP + NAD+ in the cytosol. 8-methyl-trans-non-2-enoyl-ACPNAD+ oxidoreductase (A-specific) (EC 1.3.1.9), encoded by B460_RS08510.
- 8-methyl-nonanoyl-ACP + H+ + Malonyl-[acyl-carrier protein] → 10-methyl-3-oxo-undecanoyl-ACP + acyl carrier protein + CO2 in the cytosol. 8-methyl-nonanoyl-ACPmalonyl-[acyl-carrier-protein] C-acyltransferase (decarboxylating) (EC 2.3.1.41), encoded by B460_RS08380 and B460_RS08375.
- 10-methyl-3-oxo-undecanoyl-ACP + H+ + NADPH ⇌ 10-methyl-3-hydroxy-undecanoyl-ACP + NADP+ in the cytosol. 10-methyl-3-oxo-undecanoyl-ACPNADP+ oxidoreductase (EC 1.1.1.100), encoded by B460_RS09675.
- 2-methylcrotonoyl-CoA(4-) + H2O ⇌ (2S,3S)-3-hydroxy-2-methylbutanoyl-CoA(4-) in the cytosol. 2-Methylprop-2-enoyl-CoA (2-Methylbut-2-enoyl-CoA) (EC 4.2.1.17), encoded by B460_RS04970.
- (2S,3S)-3-hydroxy-2-methylbutanoyl-CoA(4-) + NAD+ ⇌ 2-methylacetoacetyl-CoA(4-) + H+ + NADH in the cytosol. 3-hydroxyacyl-CoA dehydrogenase (2-Methylacetoacetyl-CoA) (EC 1.1.1.35), encoded by (B460_RS15550 or B460_RS04970) and B460_RS04970.
- ATP + CoA + tetradecanoate (n-C14:0) → AMP + Diphosphate + Tetradecanoyl-CoA (n-C14:0CoA) in the cytosol. Fatty-Acid- Coenzyme A Ligase (Tetradecanoate) (EC 6.2.1.3), encoded by B460_RS04980 or B460_RS04710 or B460_RS06590.
- ATP + CoA + Hexadecanoate (n-C16:0) → AMP + Palmitoyl-CoA (n-C16:0CoA) + Diphosphate in the cytosol. C160 Fatty Acid Activation (EC 6.2.1.3), encoded by B460_RS04710 or B460_RS04980 or B460_RS06590.
- ATP + CoA + Hexadecenoate (n-C16:1) ⇌ AMP + Hexadecenoyl-CoA (n-C16:1CoA) + Diphosphate in the cytosol. Fatty-Acid- Coenzyme A Ligase (Hexadecenoate), encoded by B460_RS04980 or B460_RS04710 or B460_RS06590.
- ATP + CoA + octadecanoate (n-C18:0) → AMP + Diphosphate + Stearoyl-CoA (n-C18:0CoA) in the cytosol. C180 Fatty Acid Activation (EC 6.2.1.3), encoded by B460_RS06590 or B460_RS04710 or B460_RS04980.
- ATP + CoA + octadecenoate (n-C18:1) → AMP + Octadecenoyl-CoA (n-C18:1CoA) + Diphosphate in the cytosol. C181 Fatty Acid Activation (EC 6.2.1.3), encoded by B460_RS06590 or B460_RS04710 or B460_RS04980.
- ATP + CoA + Fatty acid (Anteiso-C15:0) ⇌ fa4coa,Anteiso-C15:0 CoA Anteisopentadecanoyl-CoA + AMP + Diphosphate in the cytosol. fatty-acid--CoA ligase (ANTEISO15) (EC 6.2.1.3), encoded by B460_RS06590 or B460_RS04710 or B460_RS04980.
- ATP + CoA + Fatty acid (Anteiso-C17:0) ⇌ fa12coa,Anteiso-C17:0 CoA Anteisoheptadecanoyl-CoA + AMP + Diphosphate in the cytosol. fatty-acid--CoA ligase (ANTEISO17) (EC 6.2.1.3), encoded by B460_RS04980 or B460_RS04710 or B460_RS06590.
- ATP + CoA + Fatty acid (Iso-C14:0) ⇌ AMP + fa1coa,Iso-C14:0 CoA Isotetradecanoyl-CoA + Diphosphate in the cytosol. fatty-acid--CoA ligase (ISO14) (EC 6.2.1.3), encoded by B460_RS06590 or B460_RS04710 or B460_RS04980.
- ATP + CoA + Fatty acid (Iso-C15:0) ⇌ AMP + fa3coa,Iso-C15:0 CoA Isopentadecanoyl-CoA + Diphosphate in the cytosol. fatty-acid--CoA ligase (ISO15) (EC 6.2.1.3), encoded by B460_RS04710 or B460_RS04980 or B460_RS06590.
- ATP + CoA + Fatty acid (iso-C16:0) ⇌ AMP + fa6coa,Iso-C16:0 CoA Isohexadecanoyl-CoA + Diphosphate in the cytosol. fatty-acid--CoA ligase (ISO16) (EC 6.2.1.3), encoded by B460_RS04980 or B460_RS04710 or B460_RS06590.
- ATP + CoA + Fatty acid (Iso-C17:0) ⇌ AMP + fa11coa, Iso-C17:0 CoA Isoheptadecanoyl-CoA + Diphosphate in the cytosol. fatty-acid--CoA ligase (ISO17) (EC 6.2.1.3), encoded by B460_RS06590 or B460_RS04980 or B460_RS04710.
- Acetoacetyl-CoA + H+ + NADH ⇌ (S)-3-hydroxybutanoyl-CoA(4-) + NAD+ in the cytosol. 3-hydroxyacyl-CoA dehydrogenase (acetoacetyl-CoA) (EC 1.1.1.35), encoded by B460_RS04970 and (B460_RS15550 or B460_RS04970).
- 3-Oxohexanoyl-CoA + H+ + NADH ⇌ (S)-3-Hydroxyhexanoyl-CoA + NAD+ in the cytosol. 3-hydroxyacyl-CoA dehydrogenase (3-oxohexanoyl-CoA) (EC 1.1.1.35), encoded by B460_RS04970 and (B460_RS04970 or B460_RS15550).
- 3-Oxooctanoyl-CoA + H+ + NADH ⇌ (S)-3-Hydroxyoctanoyl-CoA + NAD+ in the cytosol. 3-hydroxyacyl-CoA dehydrogenase (3-oxooctanoyl-CoA) (EC 1.1.1.35), encoded by (B460_RS04970 or B460_RS15550) and B460_RS04970.
- 3-Oxodecanoyl-CoA + H+ + NADH ⇌ (S)-3-Hydroxydecanoyl-CoA + NAD+ in the cytosol. 3-hydroxyacyl-CoA dehydrogenase (3-oxodecanoyl-CoA) (EC 1.1.1.35), encoded by (B460_RS04970 or B460_RS15550) and B460_RS04970.
- 3-Oxododecanoyl-CoA + H+ + NADH ⇌ (S)-3-Hydroxydodecanoyl-CoA + NAD+ in the cytosol. 3-hydroxyacyl-CoA dehydrogenase (3-oxododecanoyl-CoA) (EC 1.1.1.35), encoded by B460_RS04970 and (B460_RS15550 or B460_RS04970).
- 3-Oxotetradecanoyl-CoA + H+ + NADH ⇌ (S)-3-Hydroxytetradecanoyl-CoA + NAD+ in the cytosol. 3-hydroxyacyl-CoA dehydrogenase (3-oxotetradecanoyl-CoA) (EC 1.1.1.35), encoded by B460_RS04970 and (B460_RS04970 or B460_RS15550).
- 3-oxopalmitoyl-CoA(4-) + H+ + NADH ⇌ (S)-3-Hydroxyhexadecanoyl-CoA + NAD+ in the cytosol. 3-hydroxyacyl-CoA dehydrogenase (3-oxohexadecanoyl-CoA) (EC 1.1.1.35), encoded by (B460_RS04970 or B460_RS15550) and B460_RS04970.
- (3S)-3-Hydroxyadipyl-CoA + NAD+ → H+ + NADH + 3-Oxoadipyl-CoA in the cytosol. 3-hydroxyadipyl-CoA dehydrogenase (NADH) (EC 1.1.1.35), encoded by B460_RS04970 and (B460_RS04970 or B460_RS15550).
- Acetyl-ACP + H+ + Malonyl-[acyl-carrier protein] → acyl carrier protein + Acetoacetyl-ACP + CO2 in the cytosol. beta-ketoacyl-ACP synthase (EC 2.3.1.41), encoded by B460_RS08375 and B460_RS08380.
- Acetoacetyl-ACP + H+ + NADPH ⇌ (3R)-3-Hydroxyacyl-[acyl-carrier protein] + NADP+ in the cytosol. 3-oxoacyl-[acyl-carrier-protein] reductase (n-C4:0) (EC 1.1.1.100), encoded by B460_RS09675.
- (3R)-3-Hydroxyacyl-[acyl-carrier protein] → But-2-enoyl-[acyl-carrier protein] + H2O in the cytosol. 3-hydroxyacyl-[acyl-carrier-protein] dehydratase (n-C4:0) (EC 4.2.1.59), no gene assigned.
- But-2-enoyl-[acyl-carrier protein] + H+ + NADH → Butyryl-ACP (n-C4:0ACP) + NAD+ in the cytosol. enoyl-[acyl-carrier-protein] reductase (NADH) (n-C4:0) (EC 1.3.1.9), encoded by B460_RS08510.
- Butyryl-ACP (n-C4:0ACP) + H+ + Malonyl-[acyl-carrier protein] → 3-Oxohexanoyl-[acyl-carrier protein] + acyl carrier protein + CO2 in the cytosol. 3-oxoacyl-[acyl-carrier-protein] synthase (n-C6:0) (EC 2.3.1.41), encoded by B460_RS08380 and B460_RS08375.
- 3-Oxohexanoyl-[acyl-carrier protein] + H+ + NADPH ⇌ (R)-3-Hydroxyhexanoyl-[acyl-carrier protein] + NADP+ in the cytosol. 3-oxoacyl-[acyl-carrier-protein] reductase (n-C6:0) (EC 1.1.1.100), encoded by B460_RS09675.
- (R)-3-Hydroxyhexanoyl-[acyl-carrier protein] → H2O + trans-Hex-2-enoyl-[acyl-carrier protein] in the cytosol. 3-hydroxyacyl-[acyl-carrier-protein] dehydratase (n-C6:0) (EC 4.2.1.59), no gene assigned.
- H+ + NADH + trans-Hex-2-enoyl-[acyl-carrier protein] → Hexanoyl-ACP (n-C6:0ACP) + NAD+ in the cytosol. enoyl-[acyl-carrier-protein] reductase (NADH) (n-C6:0) (EC 1.3.1.9), encoded by B460_RS08510.
- H+ + Hexanoyl-ACP (n-C6:0ACP) + Malonyl-[acyl-carrier protein] → 3-Oxooctanoyl-[acyl-carrier protein] + acyl carrier protein + CO2 in the cytosol. 3-oxoacyl-[acyl-carrier-protein] synthase (n-C8:0) (EC 2.3.1.41), encoded by B460_RS08375 and B460_RS08380.
- 3-Oxooctanoyl-[acyl-carrier protein] + H+ + NADPH ⇌ (R)-3-Hydroxyoctanoyl-[acyl-carrier protein] + NADP+ in the cytosol. 3-oxoacyl-[acyl-carrier-protein] reductase (n-C8:0) (EC 1.1.1.100), encoded by B460_RS09675.
- (R)-3-Hydroxyoctanoyl-[acyl-carrier protein] → H2O + trans-Oct-2-enoyl-[acyl-carrier protein] in the cytosol. 3-hydroxyacyl-[acyl-carrier-protein] dehydratase (n-C8:0) (EC 4.2.1.59), no gene assigned.
- H+ + NADH + trans-Oct-2-enoyl-[acyl-carrier protein] → NAD+ + Octanoyl-ACP (n-C8:0ACP) in the cytosol. enoyl-[acyl-carrier-protein] reductase (NADH) (n-C8:0) (EC 1.3.1.9), encoded by B460_RS08510.
- H+ + Malonyl-[acyl-carrier protein] + Octanoyl-ACP (n-C8:0ACP) → 3-Oxodecanoyl-[acyl-carrier protein] + acyl carrier protein + CO2 in the cytosol. 3-oxoacyl-[acyl-carrier-protein] synthase (n-C10:0) (EC 2.3.1.41), encoded by B460_RS08375 and B460_RS08380.
- 3-Oxodecanoyl-[acyl-carrier protein] + H+ + NADPH ⇌ (R)-3-Hydroxydecanoyl-[acyl-carrier protein] + NADP+ in the cytosol. 3-oxoacyl-[acyl-carrier-protein] reductase (n-C10:0) (EC 1.1.1.100), encoded by B460_RS09675.
- (R)-3-Hydroxydecanoyl-[acyl-carrier protein] → H2O + trans-Dec-2-enoyl-[acyl-carrier protein] in the cytosol. 3-hydroxyacyl-[acyl-carrier-protein] dehydratase (n-C10:0) (EC 4.2.1.59), no gene assigned.
- H+ + NADH + trans-Dec-2-enoyl-[acyl-carrier protein] → Decanoyl-ACP (n-C10:0ACP) + NAD+ in the cytosol. enoyl-[acyl-carrier-protein] reductase (NADH) (n-C10:0) (EC 1.3.1.9), encoded by B460_RS08510.
- Decanoyl-ACP (n-C10:0ACP) + H+ + Malonyl-[acyl-carrier protein] → 3-Oxododecanoyl-[acyl-carrier protein] + acyl carrier protein + CO2 in the cytosol. 3-oxoacyl-[acyl-carrier-protein] synthase (n-C12:0) (EC 2.3.1.41), encoded by B460_RS08380 and B460_RS08375.
- 3-Oxododecanoyl-[acyl-carrier protein] + H+ + NADPH ⇌ (R)-3-Hydroxydodecanoyl-[acyl-carrier protein] + NADP+ in the cytosol. 3-oxoacyl-[acyl-carrier-protein] reductase (n-C12:0) (EC 1.1.1.100), encoded by B460_RS09675.
- (R)-3-Hydroxydodecanoyl-[acyl-carrier protein] → H2O + trans-Dodec-2-enoyl-[acyl-carrier protein] in the cytosol. 3-hydroxyacyl-[acyl-carrier-protein] dehydratase (n-C12:0) (EC 4.2.1.59), no gene assigned.
- H+ + NADH + trans-Dodec-2-enoyl-[acyl-carrier protein] → Dodecanoyl-ACP (n-C12:0ACP) + NAD+ in the cytosol. enoyl-[acyl-carrier-protein] reductase (NADH) (n-C12:0) (EC 1.3.1.9), encoded by B460_RS08510.
- Dodecanoyl-ACP (n-C12:0ACP) + H+ + Malonyl-[acyl-carrier protein] → 3-Oxotetradecanoyl-[acyl-carrier protein] + acyl carrier protein + CO2 in the cytosol. 3-oxoacyl-[acyl-carrier-protein] synthase (n-C14:0) (EC 2.3.1.41), encoded by B460_RS08380 and B460_RS08375.
- 3-Oxotetradecanoyl-[acyl-carrier protein] + H+ + NADPH ⇌ (R)-3-Hydroxytetradecanoyl-[acyl-carrier protein] + NADP+ in the cytosol. 3-oxoacyl-[acyl-carrier-protein] reductase (n-C14:0) (EC 1.1.1.100), encoded by B460_RS09675.
- (R)-3-Hydroxytetradecanoyl-[acyl-carrier protein] → H2O + trans-Tetradec-2-enoyl-[acyl-carrier protein] in the cytosol. 3-hydroxyacyl-[acyl-carrier-protein] dehydratase (n-C14:0) (EC 4.2.1.59), no gene assigned.
- H+ + NADH + trans-Tetradec-2-enoyl-[acyl-carrier protein] → Myristoyl-ACP (n-C14:0ACP) + NAD+ in the cytosol. enoyl-[acyl-carrier-protein] reductase (NADH) (n-C14:0) (EC 1.3.1.9), encoded by B460_RS08510.
- H+ + Malonyl-[acyl-carrier protein] + Myristoyl-ACP (n-C14:0ACP) → 3-Oxohexadecanoyl-[acyl-carrier protein] + acyl carrier protein + CO2 in the cytosol. 3-oxoacyl-[acyl-carrier-protein] synthase (n-C16:0) (EC 2.3.1.41), encoded by B460_RS08375 and B460_RS08380.
- 3-Oxohexadecanoyl-[acyl-carrier protein] + H+ + NADPH ⇌ R-3-hydroxypalmitoyl-[acyl-carrier protein] + NADP+ in the cytosol. 3-oxoacyl-[acyl-carrier-protein] reductase (n-C16:0) (EC 1.1.1.100), encoded by B460_RS09675.
- R-3-hydroxypalmitoyl-[acyl-carrier protein] → H2O + trans-Hexadec-2-enoyl-[acyl-carrier protein] in the cytosol. 3-hydroxyacyl-[acyl-carrier-protein] dehydratase (n-C16:0) (EC 4.2.1.59), no gene assigned.
- H+ + NADH + trans-Hexadec-2-enoyl-[acyl-carrier protein] → NAD+ + Palmitoyl-ACP (n-C16:0ACP) in the cytosol. enoyl-[acyl-carrier-protein] reductase (NADH) (n-C16:0) (EC 1.3.1.9), encoded by B460_RS08510.
- H+ + Malonyl-[acyl-carrier protein] + Palmitoyl-ACP (n-C16:0ACP) → 3-Oxooctadecanoyl-[acyl-carrier protein] + acyl carrier protein + CO2 in the cytosol. 3-oxoacyl-[acyl-carrier-protein] synthase (n-C18:0) (EC 2.3.1.41), encoded by B460_RS08375 and B460_RS08380.
- 3-Oxooctadecanoyl-[acyl-carrier protein] + H+ + NADPH ⇌ (R)-3-Hydroxyoctadecanoyl-[acyl-carrier protein] + NADP+ in the cytosol. 3-oxoacyl-[acyl-carrier-protein] reductase (n-C18:0) (EC 1.1.1.100), encoded by B460_RS09675.
- (R)-3-Hydroxyoctadecanoyl-[acyl-carrier protein] → H2O + trans-octadec-2-enoyl-[acyl-carrier protein] in the cytosol. 3-hydroxyacyl-[acyl-carrier-protein] dehydratase (n-C18:0) (EC 4.2.1.59), no gene assigned.
- H+ + NADH + trans-octadec-2-enoyl-[acyl-carrier protein] → NAD+ + Octadecanoyl-ACP (n-C18:0ACP) in the cytosol. enoyl-[acyl-carrier-protein] reductase (NADH) (n-C18:0) (EC 1.3.1.9), encoded by B460_RS08510.

Genes: B460_RS09675, B460_RS08375, B460_RS08380, B460_RS15245, B460_RS04690, B460_RS08510, B460_RS04970, B460_RS04980, B460_RS04710, B460_RS06590, B460_RS15550